Arginine and proline metabolism in an organism or community that the file does not name
Subsystem of iECDH10B_1368 (pascalaldo/bigg_models_data), a genome-scale metabolic model of an organism or community that the file does not name. It holds 41 reactions and 41 genes.
The model file names no subsystems; reactions are grouped by the subsystem or pathway that their identifiers have in BiGG, VMH, KEGG or MetaCyc, so a group may be only a fragment of its pathway.

1. acetylornithine deacetylase, EC 3.5.1.14, 3.5.1.16
   N2-Acetyl-L-ornithine + H2O → Acetate + Ornithine  (cytosol)
   Genes: ECDH10B_4145

2. ornithine carbamoyltransferase, EC 2.1.3.3
   Carbamoyl phosphate + Ornithine ⇌ L-Citrulline + H+ + Phosphate  (cytosol)
   Genes: ECDH10B_4447 or ECDH10B_0261

3. argininosuccinate synthase, EC 6.3.4.5
   L-Aspartate + ATP + L-Citrulline → AMP + N(omega)-(L-Arginino)succinate + H+ + Diphosphate  (cytosol)
   Genes: ECDH10B_3346

4. argininosuccinate lyase, EC 4.3.2.1
   N(omega)-(L-Arginino)succinate ⇌ L-Arginine + Fumarate  (cytosol)
   Genes: ECDH10B_4148

5. arginine decarboxylase, EC 4.1.1.19
   L-Arginine + H+ → Agmatine + CO2  (cytosol)
   Genes: adiA

6. agmatinase, EC 3.5.3.11
   Agmatine + H2O → Putrescine + Urea  (cytosol)
   Genes: ECDH10B_3112

7. Putrescine Transaminase, EC 2.6.1.29, 2.6.1.82
   2-Oxoglutarate + Putrescine → 4-Aminobutanal + L-Glutamate  (cytosol)
   Genes: ECDH10B_3248

8. Aminobutyraldehyde dehydrogenase, EC 1.2.1.-, 1.2.1.19, 1.2.1.3
   4-Aminobutanal + H2O + NAD+ → 4-Aminobutanoate + 2 H+ + NADH  (cytosol)
   Genes: ECDH10B_1574

9. 4-aminobutyrate transaminase, EC 2.6.1.19
   4-Aminobutanoate + 2-Oxoglutarate → L-Glutamate + Succinic semialdehyde  (cytosol)
   Genes: ECDH10B_2829 or ECDH10B_1419

10. N-acetylglutamate synthase, EC 2.3.1.1
   Acetyl-CoA + L-Glutamate → N-Acetyl-L-glutamate + CoA + H+  (cytosol)
   Genes: ECDH10B_2988

11. acetylglutamate kinase, EC 2.7.2.8
   N-Acetyl-L-glutamate + ATP → N-Acetyl-L-glutamyl 5-phosphate + ADP  (cytosol)
   Genes: ECDH10B_4147

12. N-acetyl-g-glutamyl-phosphate reductase, EC 1.2.1.38
   N-Acetyl-L-glutamate 5-semialdehyde + NADP+ + Phosphate ⇌ N-Acetyl-L-glutamyl 5-phosphate + H+ + NADPH  (cytosol)
   Genes: ECDH10B_4146

13. acetylornithine transaminase, EC 2.6.1.11
   N2-Acetyl-L-ornithine + 2-Oxoglutarate ⇌ N-Acetyl-L-glutamate 5-semialdehyde + L-Glutamate  (cytosol)
   Genes: ECDH10B_1886 or ECDH10B_3535

14. N-acetylornithine deacetylase
   N-Acetyl-L-glutamate 5-semialdehyde + H2O → Acetate + L-Glutamate 5-semialdehyde  (cytosol)
   Genes: ECDH10B_4145

15. L-glutamate 5-semialdehyde dehydratase (spontaneous)
   L-Glutamate 5-semialdehyde → 1-Pyrroline-5-carboxylate + H2O + H+  (cytosol)
   Genes: none (spontaneous)

16. 1-pyrroline-5-carboxylate dehydrogenase, EC 1.2.1.88, 1.5.1.12
   1-Pyrroline-5-carboxylate + 2 H2O + NAD+ → L-Glutamate + H+ + NADH  (cytosol)
   Genes: ECDH10B_1086

17. glutamate 5-kinase, EC 2.7.2.11
   ATP + L-Glutamate → ADP + L-Glutamate 5-phosphate  (cytosol)
   Genes: ECDH10B_0224

18. glutamate-5-semialdehyde dehydrogenase, EC 1.2.1.41
   L-Glutamate 5-phosphate + H+ + NADPH → L-Glutamate 5-semialdehyde + NADP+ + Phosphate  (cytosol)
   Genes: ECDH10B_0225

19. 2 keto 4 methylthiobutyrate transamination, EC 2.6.1.5, 2.6.1.57
   2-keto-4-methylthiobutyrate + L-Glutamate → 2-Oxoglutarate + L-Methionine  (cytosol)
   Genes: ECDH10B_4243

20. Succinylornithine transaminase, EC 2.6.1.81
   2-Oxoglutarate + N2-Succinyl-L-ornithine → L-Glutamate + N2-Succinyl-L-glutamate 5-semialdehyde  (cytosol)
   Genes: ECDH10B_1886

21. Succinylglutamic semialdehyde dehydrogenase, EC 1.2.1.71
   H2O + NAD+ + N2-Succinyl-L-glutamate 5-semialdehyde → 2 H+ + NADH + N2-Succinyl-L-glutamate  (cytosol)
   Genes: ECDH10B_1884

22. Succinylglutamate desuccinylase, EC 3.5.1.96
   H2O + N2-Succinyl-L-glutamate → L-Glutamate + Succinate  (cytosol)
   Genes: ECDH10B_1882

23. pyrroline-5-carboxylate reductase, EC 1.5.1.2
   1-Pyrroline-5-carboxylate + 2 H+ + NADPH → NADP+ + L-Proline  (cytosol)
   Genes: ECDH10B_0343

24. Proline dehydrogenase, EC 1.5.-.-, 1.5.99.8
   FAD + L-Proline → 1-Pyrroline-5-carboxylate + FADH2 + H+  (cytosol)
   Genes: ECDH10B_1086

25. gamma-hydroxybutyrate dehydrogenase (NADH), EC 1.1.1.61
   H+ + NADH + Succinic semialdehyde ⇌ gamma-hydroxybutyrate + NAD+  (cytosol)
   Genes: ECDH10B_4072

26. succinate-semialdehyde dehydrogenase (NAD), EC 1.2.1.16, 1.2.1.24
   H2O + NAD+ + Succinic semialdehyde → 2 H+ + NADH + Succinate  (cytosol)
   Genes: ECDH10B_1656

27. succinate-semialdehyde dehydrogenase (NADP), EC 1.2.1.16, 1.2.1.79
   H2O + NADP+ + Succinic semialdehyde → 2 H+ + NADPH + Succinate  (cytosol)
   Genes: gabD or ECDH10B_1656

28. spermidine synthase, EC 2.5.1.16
   S-Adenosylmethioninamine + Putrescine → 5-Methylthioadenosine + H+ + Spermidine  (cytosol)
   Genes: ECDH10B_0101

29. methylthioadenosine nucleosidase, EC 3.2.2.16, 3.2.2.9
   5-Methylthioadenosine + H2O → 5-Methylthio-D-ribose + Adenine  (cytosol)
   Genes: ECDH10B_0139

30. Glutathionylspermidine synthetase, EC 6.3.1.8, 6.3.1.9
   ATP + Reduced glutathione + Spermidine → ADP + Glutathionylspermidine + H+ + Phosphate  (cytosol)
   Genes: ECDH10B_3165

31. Glutathionylspermidine amidase, EC 3.5.1.-, 3.5.1.78
   Glutathionylspermidine + H2O → Reduced glutathione + Spermidine  (cytosol)
   Genes: ECDH10B_3165

32. Spermidine acetyltransferase, EC 2.3.1.57
   Acetyl-CoA + Spermidine → N1-Acetylspermidine + CoA + H+  (cytosol)
   Genes: ECDH10B_1717

33. Spermidine acetyltransferase (N8), EC 2.3.1.57, 2.6.1.29
   Acetyl-CoA + Spermidine → CoA + H+ + N8-Acetylspermidine  (cytosol)
   Genes: ECDH10B_1717

34. Arginine succinyltransferase, EC 2.3.1.109
   L-Arginine + Succinyl-CoA → CoA + H+ + N2-Succinyl-L-arginine  (cytosol)
   Genes: ECDH10B_1885

35. Succinylarginine dihydrolase, EC 3.5.3.23
   2 H2O + 2 H+ + N2-Succinyl-L-arginine → CO2 + 2 Ammonium + N2-Succinyl-L-ornithine  (cytosol)
   Genes: ECDH10B_1883

36. Ornithine Decarboxylase, EC 4.1.1.17
   H+ + Ornithine → CO2 + Putrescine  (cytosol)
   Genes: ECDH10B_3148

37. adenosylmethionine decarboxylase, EC 4.1.1.50
   S-Adenosyl-L-methionine + H+ → S-Adenosylmethioninamine + CO2  (cytosol)
   Genes: ECDH10B_0100

38. aminopropylcadaverine synthase, EC 2.5.1, 2.5.1.16
   1,5-Diaminopentane + S-Adenosylmethioninamine → 5-Methylthioadenosine + H+ + N-3-aminopropyl-1,5-diaminopentane  (cytosol)
   Genes: ECDH10B_0101

39. aminopeptidase (pro-gly)
   H2O + L-Prolinylglycine → Glycine + L-Proline  (cytosol)
   Genes: ECDH10B_4453 or ECDH10B_0219 or ECDH10B_2690 or ECDH10B_1002

40. arginine decarboxylase, EC 4.1.1.19
   L-Arginine + H+ → Agmatine + CO2  (periplasm)
   Genes: ECDH10B_3113

41. carbamoyl-phosphate synthase (glutamine-hydrolysing), EC 6.3.5.5
   2 ATP + L-Glutamine + H2O + Bicarbonate → 2 ADP + Carbamoyl phosphate + L-Glutamate + 2 H+ + Phosphate  (cytosol)
   Genes: ECDH10B_0033 and ECDH10B_0034